One subsystem of SRR9222324.asm1 (Gibbons-Lab/2021_microbiome_course_data), a genome-scale metabolic model of an organism or community that the file does not name: 21 reactions and 24 genes.
The model file names no subsystems; reactions are grouped by the subsystem or pathway that their identifiers have in BiGG, VMH, KEGG or MetaCyc, so a group may be only a fragment of its pathway.

- H2O + 2 Phenylacetamide -> Ammonium + Phenylacetic acid in the cytosol. Amidase (EC 3.5.1.11, 3.5.1.4), encoded by k141_26_29.
- D-Erythrose 4-phosphate + H2O + Phosphoenolpyruvate -> 2-Dehydro-3-deoxy-D-arabino-heptonate 7-phosphate + Phosphate in the cytosol. 3-deoxy-D-arabino-heptulosonate 7-phosphate synthetase (EC 2.5.1.54), encoded by k141_16_126.
- 2-Dehydro-3-deoxy-D-arabino-heptonate 7-phosphate -> 3-Dehydroquinate + Phosphate in the cytosol. 3-dehydroquinate synthase (EC 4.2.3.4), encoded by k141_16_128.
- 3-Dehydroquinate -> 3-Dehydroshikimate + H2O in the cytosol. 3-dehydroquinate dehydratase, irreversible (EC 4.2.1.10), encoded by k141_16_128 or k141_23_41 or k141_25_30.
- 3-Dehydroshikimate + H+ + NADPH <-> NADP+ + Shikimate in the cytosol. Shikimate dehydrogenase (EC 1.1.1.25, 1.1.1.282), encoded by k141_16_124 or k141_16_128.
- ATP + Shikimate -> ADP + H+ + Shikimate 5-phosphate in the cytosol. Shikimate kinase (EC 2.7.1.71), encoded by k141_16_105 or k141_16_125 or k141_16_128.
- Phosphoenolpyruvate + Shikimate 5-phosphate <-> 5-O-(1-Carboxyvinyl)-3-phosphoshikimate + Phosphate in the cytosol. 3-phosphoshikimate 1-carboxyvinyltransferase (EC 2.5.1.19), encoded by k141_16_128 or k141_16_129.
- 5-O-(1-Carboxyvinyl)-3-phosphoshikimate -> Chorismate + Phosphate in the cytosol. Chorismate synthase (EC 4.2.3.5), encoded by k141_16_130.
- Chorismate + L-Glutamine -> Anthranilate + L-Glutamate + H+ + Pyruvate in the cytosol. Anthranilate synthase (EC 4.1.3.27), encoded by k141_34_77 or k141_34_78 or k141_34_79 or (k141_34_76 and k141_34_79) or (k141_34_77 and k141_34_79) or (k141_34_78 and k141_34_79).
- Anthranilate + 5-Phospho-alpha-D-ribose 1-diphosphate -> Diphosphate + N-(5-Phospho-D-ribosyl)anthranilate in the cytosol. Anthranilate phosphoribosyltransferase (EC 2.4.2.18), encoded by k141_34_77 or k141_34_79.
- N-(5-Phospho-D-ribosyl)anthranilate -> 1-(2-Carboxyphenylamino)-1-deoxy-D-ribulose 5-phosphate in the cytosol. Phosphoribosylanthranilate isomerase (irreversible) (EC 5.3.1.24), encoded by k141_34_76 or k141_39_229.
- 1-(2-Carboxyphenylamino)-1-deoxy-D-ribulose 5-phosphate + H+ -> C'-(3-Indolyl)-glycerol 3-phosphate + CO2 + H2O in the cytosol. Indole-3-glycerol-phosphate synthase (EC 4.1.1.48), encoded by k141_34_76.
- C'-(3-Indolyl)-glycerol 3-phosphate + L-Serine -> Glyceraldehyde 3-phosphate + H2O + L-Tryptophan in the cytosol. Tryptophan synthase (indoleglycerol phosphate) (EC 4.2.1.20), encoded by k141_34_74 or k141_34_75 or (k141_26_32 and k141_34_74) or (k141_34_74 and k141_34_75) or (k141_26_32 and k141_34_74 and k141_34_75).
- C'-(3-Indolyl)-glycerol 3-phosphate -> Glyceraldehyde 3-phosphate + Indole in the cytosol. Tryptophan synthase (indoleglycerol phosphate) (EC 4.1.2.8, 4.2.1.20), encoded by k141_34_74 or k141_34_75 or (k141_34_74 and k141_34_75).
- Indole + L-Serine -> H2O + L-Tryptophan in the cytosol. Tryptophan synthase (indole) (EC 4.2.1.122, 4.2.1.20), encoded by k141_26_32 or k141_34_75 or (k141_34_74 and k141_34_75).
- 2-Oxoglutarate + L-Phenylalanine <-> L-Glutamate + Phenylpyruvate in the cytosol. Phenylalanine transaminase (EC 2.6.1.1, 2.6.1.5, 2.6.1.57, 2.6.1.9), encoded by k141_17_28 or k141_37_40 or k141_39_372 or k141_39_409.
- 2-Oxoglutarate + L-Tyrosine <-> 3-(4-Hydroxyphenyl)pyruvate + L-Glutamate in the cytosol. Tyrosine transaminase (EC 2.6.1.1, 2.6.1.5, 2.6.1.57, 2.6.1.9), encoded by k141_17_28 or k141_37_40 or k141_39_372 or k141_39_409.
- 3-(4-Hydroxyphenyl)pyruvate + L-Glutamate -> 2-Oxoglutarate + L-Tyrosine in the cytosol. Tyrosine transaminase  irreversible (EC 2.6.1.1, 2.6.1.5, 2.6.1.57, 2.6.1.9), encoded by k141_39_409.
- Chorismate -> Prephenate in the cytosol. Chorismate mutase (EC 5.4.99.5), encoded by k141_16_126 or k141_16_131.
- NAD+ + Prephenate -> 3-(4-Hydroxyphenyl)pyruvate + CO2 + NADH in the cytosol. Prephenate dehydrogenase (EC 1.3.1.12), encoded by k141_16_127.
- H+ + Prephenate -> CO2 + H2O + Phenylpyruvate in the cytosol. Prephenate dehydratase (EC 4.2.1.51, 4.2.1.91), encoded by k141_16_131.

Subsystem: Tyrosine, Tryptophan, and Phenylalanine Metabolism